A KEGG organism pathway
Organism: Bacillus cereus AH820 (Prokaryotes > Bacteria > Bacilli > Bacillus)
Derived from the reference map by orthology, which does not show that the pathway is active here.

Interactions and regulation (reference wiring, genes placed by orthology):
bla1 inhibits beta-Lactam antibiotics.
beta-Lactam antibiotics inhibits BCAH820_1643 [mrcA]/BCAH820_2364 [mrcA], pbpF/BCAH820_1547 [pbp2A] and BCAH820_1990 [abcA].
beta-Lactam antibiotics indirectly activates BCAH820_0209 [oppA] group (BCAH820_0209 [oppA], BCAH820_0214 [oppA], BCAH820_1261 [oppA], BCAH820_1873 [oppA], BCAH820_1905 [oppA], BCAH820_2073 [oppA], BCAH820_2854 [oppA], BCAH820_3591 [oppA], BCAH820_3595 [oppA], BCAH820_3596 [oppA], BCAH820_B0230 [oppA], BCAH820_1262 [oppB], BCAH820_1263 [oppC], BCAH820_1264 [oppD], BCAH820_1265 [oppF]).
bla2 inhibits beta-Lactam antibiotics.

Genes:
BCAH820_0209: oligopeptide ABC transporter, oligopeptide-binding protein [K15580]
BCAH820_0214: putative oligopeptide ABC transporter, oligopeptide-binding protein [K15580]
BCAH820_1261: putative oligopeptide ABC transporter, oligopeptide-binding protein [K15580]
BCAH820_1873: putative oligopeptide ABC transporter, oligopeptide-binding protein [K15580]
BCAH820_1905: putative oligopeptide ABC transporter, oligopeptide-binding protein [K15580]
BCAH820_2073: putative oligopeptide ABC transporter, oligopeptide-binding protein [K15580]
BCAH820_2854: putative oligopeptide ABC transporter, oligopeptide-binding protein [K15580]
BCAH820_3591: oligopeptide ABC transporter, oligopeptide-binding protein [K15580]
BCAH820_3595: putative oligopeptide ABC transporter, oligopeptide-binding protein [K15580]
BCAH820_3596: oligopeptide transporter, periplasmic-binding protein [K15580]
BCAH820_B0230: bacterial extracellular solute-binding protein, family 5 [K15580]
BCAH820_1262: oligopeptide ABC transporter, permease protein [K15581]
BCAH820_1263: oligopeptide ABC transporter, permease protein [K15582]
BCAH820_1264: oligopeptide ABC transporter, ATP-binding protein [K15583]
BCAH820_1265: oligopeptide ABC transporter, ATP-binding protein [K10823]
bla1 (BCAH820_2522): beta-lactamase Bla1 [K17836; EC 3.5.2.6]
BCAH820_1990: ABC transporter, permease/ATP-binding protein [K18104; EC 7.6.2.2]
BCAH820_1643: penicillin-binding protein [K05366; EC 2.4.99.28, 3.4.16.4]
BCAH820_2364: penicillin-binding protein 1A [K05366; EC 2.4.99.28, 3.4.16.4]
pbpF (BCAH820_1151): penicillin-binding protein 1 [K12555; EC 2.4.99.28, 3.4.16.4]
BCAH820_1547: penicillin-binding protein [K12555; EC 2.4.99.28, 3.4.16.4]
bla2 (BCAH820_3460): beta-lactamase II [K17837; EC 3.5.2.6]

The pathway described above: beta-Lactam resistance - Bacillus cereus AH820
KEGG pathway bcu01501
Class: Human Diseases > Drug resistance: antimicrobial
